Pentose phosphate pathway in an organism or community that the file does not name
Subsystem of FNEB7-bin-3_model_KBase_model (celawson87/reverseEcology), a genome-scale metabolic model of an organism or community that the file does not name. It holds 7 reactions and 11 genes.
The model file names no subsystems; reactions are grouped by the subsystem or pathway that their identifiers have in BiGG, VMH, KEGG or MetaCyc, so a group may be only a fragment of its pathway.

1. sedoheptulose 7 phosphate D glyceraldehyde 3 phosphate glyceronetransferase (rxn01333_c0), EC 2.2.1.2
   Glyceraldehyde3-phosphate + Sedoheptulose7-phosphate <-> D-fructose-6-phosphate + D-Erythrose4-phosphate  (cytosol_0)
   Genes: FNEB7-bin-3.genome.CDS.7414

2. 2-Deoxy-D-ribose 1-phosphate 1,5-phosphomutase (rxn01986_c0), EC 5.4.2.7
   deoxyribose-1-phosphate <-> deoxyribose-5-phosphate  (cytosol_0)
   Genes: FNEB7-bin-3.genome.CDS.4082 or FNEB7-bin-3.genome.CDS.6322

3. Sedoheptulose 7 phosphate D glyceraldehyde 3 phosphate glycolaldehyde transferase (rxn01200_c0), EC 2.2.1.1
   Glyceraldehyde3-phosphate + Sedoheptulose7-phosphate <-> ribose-5-phosphate + D-Xylulose5-phosphate  (cytosol_0)
   Genes: ((FNEB7-bin-3.genome.CDS.7184 or FNEB7-bin-3.genome.CDS.6091)) or ((FNEB7-bin-3.genome.CDS.4942 or FNEB7-bin-3.genome.CDS.7185))

4. D ribose 5 phosphate aldose ketose isomerase (rxn00777_c0), EC 5.3.1.6
   ribose-5-phosphate <-> D-Ribulose5-phosphate  (cytosol_0)
   Genes: FNEB7-bin-3.genome.CDS.6856

5. D-Ribulose-5-phosphate 3-epimerase (rxn01116_c0), EC 5.1.3.1
   D-Ribulose5-phosphate <-> D-Xylulose5-phosphate  (cytosol_0)
   Genes: ((FNEB7-bin-3.genome.CDS.5457)) or ((FNEB7-bin-3.genome.CDS.4776))

6. ATP D ribose 5 phosphate diphosphotransferase (rxn00770_c0), EC 2.7.6.1
   ATP + ribose-5-phosphate <-> AMP + H+ + PRPP  (cytosol_0)
   Genes: FNEB7-bin-3.genome.CDS.5009

7. D-Ribose 1,5-phosphomutase (rxn00778_c0), EC 5.4.2.2, 5.4.2.7
   Ribose 1-phosphate <-> ribose-5-phosphate  (cytosol_0)
   Genes: FNEB7-bin-3.genome.CDS.6322 or FNEB7-bin-3.genome.CDS.4082